One subsystem of AGORA2 Yersinia enterocolitica subsp enterocolitica WA 314, a genome-scale metabolic model of Yersinia enterocolitica subsp enterocolitica WA 314, version 2.01: 3 reactions and 3 genes.

1. 4-oxalocrotonate tautomerase, EC 5.3.2.6
   2-Hydroxymuconate <=> 4-Oxalocrotonate  (cytosol)
   Genes: YWA314_RS03820
   MetaNetX MNXR59574

2. Benzoyl-CoA:taxan-2alpha-ol O-benzoyltransferase
   10-Deacetyl-2-debenzoylbaccatin III + Benzoyl-CoA <=> 10-Deacetylbaccatin III + Coenzyme A  (cytosol)
   Genes: YWA314_RS02765

3. 4-Carboxy-2-hydroxymuconate semialdehyde Hydrolase
   4-Carboxy-2-hydroxymuconate semialdehyde + Water <=> 4-Carboxy-2-oxo-4-pentenoate + Formate + proton  (cytosol)
   Genes: YWA314_RS16000

Genes: YWA314_RS03820, YWA314_RS02765, YWA314_RS16000

Subsystem: Benzoate degradation